One subsystem of blankName (saracardoso/Metabolic_Models), a genome-scale metabolic model of Homo sapiens: 4034 reactions and 586 genes (part 11 of 21).

1687. MAR07111
   naphthalene [extracellular] => naphthalene [cytosol]

1688. MAR07113
   aflatoxin B1 [extracellular] => aflatoxin B1 [cytosol]

1689. MAR07115
   trichloroethene [extracellular] => trichloroethene [cytosol]

1690. MAR07117
   bromobenzene [extracellular] => bromobenzene [cytosol]

1691. MAR07119
   7,12-dimethylbenz[a]anthracene [extracellular] => 7,12-dimethylbenz[a]anthracene [cytosol]

1692. MAR07121
   4-(n-nitrosomethylamino)-1-(3-pyridyl)-1-butanone [extracellular] => 4-(n-nitrosomethylamino)-1-(3-pyridyl)-1-butanone [cytosol]

1693. MAR07123
   1-nitronaphthalene [extracellular] => 1-nitronaphthalene [cytosol]

1694. MAR07125
   1,1-dichloroethylene [extracellular] => 1,1-dichloroethylene [cytosol]

1695. MAR07127
   1,2-dibromoethane [extracellular] => 1,2-dibromoethane [cytosol]

1696. MAR07223
   heparan sulfate proteoglycan [Golgi apparatus] => heparan sulfate proteoglycan [extracellular]

1697. MAR07224
   heparan sulfate proteoglycan [extracellular] => heparan sulfate proteoglycan [lysosome]

1698. MAR07253
   xylitol [cytosol] <=> xylitol [extracellular]

1699. MAR07372
   keratan sulfate I [Golgi apparatus] => keratan sulfate I [extracellular] Closed in the default model.

1700. MAR07374
   keratan sulfate I [extracellular] => keratan sulfate I [lysosome]

1701. MAR07453
   keratan sulfate II (core 2-linked) [Golgi apparatus] => keratan sulfate II (core 2-linked) [extracellular] Closed in the default model.

1702. MAR07454
   keratan sulfate II (core 2-linked) [extracellular] => keratan sulfate II (core 2-linked) [lysosome]

1703. MAR07482
   keratan sulfate II (core 4-linked) [Golgi apparatus] => keratan sulfate II (core 4-linked) [extracellular] Closed in the default model.

1704. MAR07483
   keratan sulfate II (core 4-linked) [extracellular] => keratan sulfate II (core 4-linked) [lysosome]

1705. MAR07499
   chondroitin sulfate A (GalNAc4S-GlcA) proteoglycan [Golgi apparatus] => chondroitin sulfate A (GalNAc4S-GlcA) proteoglycan [extracellular]
   Genes: SLC29A2 Closed in the default model.

1706. MAR07500
   chondroitin sulfate A (GalNAc4S-GlcA) proteoglycan [extracellular] => chondroitin sulfate A (GalNAc4S-GlcA) proteoglycan [lysosome] Closed in the default model.

1707. MAR07511
   chondroitin sulfate B - dermatan sulfate (IdoA2S-GalNAc4S) proteoglycan [Golgi apparatus] => chondroitin sulfate B - dermatan sulfate (IdoA2S-GalNAc4S) proteoglycan [extracellular] Closed in the default model.

1708. MAR07512
   chondroitin sulfate B - dermatan sulfate (IdoA2S-GalNAc4S) proteoglycan [extracellular] => chondroitin sulfate B - dermatan sulfate (IdoA2S-GalNAc4S) proteoglycan [lysosome]

1709. MAR07523
   chondroitin sulfate C (GalNAc6S-GlcA) proteoglycan [Golgi apparatus] => chondroitin sulfate C (GalNAc6S-GlcA) proteoglycan [extracellular] Closed in the default model.

1710. MAR07524
   chondroitin sulfate C (GalNAc6S-GlcA) proteoglycan [extracellular] => chondroitin sulfate C (GalNAc6S-GlcA) proteoglycan [lysosome]

1711. MAR07539
   chondroitin sulfate D (GlcNAc6S-GlcA2S) proteoglycan [Golgi apparatus] => chondroitin sulfate D (GlcNAc6S-GlcA2S) proteoglycan [extracellular] Closed in the default model.

1712. MAR07540
   chondroitin sulfate D (GlcNAc6S-GlcA2S) proteoglycan [extracellular] => chondroitin sulfate D (GlcNAc6S-GlcA2S) proteoglycan [lysosome]

1713. MAR07555
   chondroitin sulfate E (GalNAc4,6diS-GlcA) proteoglycan [Golgi apparatus] => chondroitin sulfate E (GalNAc4,6diS-GlcA) proteoglycan [extracellular]

1714. MAR07556
   chondroitin sulfate E (GalNAc4,6diS-GlcA) proteoglycan [extracellular] => chondroitin sulfate E (GalNAc4,6diS-GlcA) proteoglycan [lysosome]

1715. MAR07579
   PA6 [Golgi apparatus] => PA6 [extracellular] Closed in the default model.

1716. MAR07581
   PA6 [extracellular] => PA6 [lysosome]

1717. MAR07583
   n2m2nmasn [Golgi apparatus] <=> n2m2nmasn [extracellular]

1718. MAR07584
   n2m2nmasn [extracellular] => n2m2nmasn [lysosome]

1719. MAR07608
   2-acetyl-1-alkyl-sn-glycero-3-phosphocholine [cytosol] <=> 2-acetyl-1-alkyl-sn-glycero-3-phosphocholine [extracellular]

1720. MAR07609
   1-organyl-2-lyso-sn-glycero-3-phosphocholine [cytosol] => 1-organyl-2-lyso-sn-glycero-3-phosphocholine [extracellular] Closed in the default model.

1721. MAR07634
   3 5-hydroxy-L-tryptophan [cytosol] + 2 ATP [cytosol] + 2 H2O [cytosol] => 3 5-hydroxy-L-tryptophan [extracellular] + 2 ADP [cytosol] + 2 H+ [cytosol] + 2 Pi [cytosol]
   Genes: SLC18A1 or SLC18A2

1722. MAR07635
   3 adrenaline [cytosol] + 2 ATP [cytosol] + 2 H2O [cytosol] => 2 ADP [cytosol] + 3 adrenaline [extracellular] + 2 H+ [cytosol] + 2 Pi [cytosol]
   Genes: SLC18A1 or SLC18A2

1723. MAR07679
   1-methylnicotinamide [cytosol] + ATP [cytosol] + H2O [cytosol] => 1-methylnicotinamide [extracellular] + ADP [cytosol] + H+ [cytosol] + Pi [cytosol] Closed in the default model.

1724. MAR09618
   1-methylnicotinamide [cytosol] <=> 1-methylnicotinamide [extracellular]
   Genes: SLC22A2 or SLC22A1

1725. MAR07680
   cys-gly [extracellular] + 2 H+ [extracellular] => cys-gly [cytosol] + 2 H+ [cytosol]
   Genes: SLC15A1 or SLC15A2 Closed in the default model.

1726. MAR07690
   PNP [cytosol] => PNP [extracellular] Closed in the default model.

1727. MAR07691
   ATP [cytosol] + cAMP [cytosol] + H2O [cytosol] => ADP [cytosol] + cAMP [extracellular] + H+ [cytosol] + Pi [cytosol]
   Genes: ABCC5 or ABCC11 or ABCC4

1728. MAR07692
   ATP [cytosol] + cGMP [cytosol] + H2O [cytosol] => ADP [cytosol] + cGMP [extracellular] + H+ [cytosol] + Pi [cytosol]
   Genes: ABCC5 or ABCC11 or ABCC4

1729. MAR07735
   heme [cytosol] => heme [extracellular]
   Genes: SLC46A1
   Evidence: PMID 17129779 Closed in the default model.

1730. MAR07774
   NAD+ [cytosol] => NAD+ [extracellular]

1731. MAR07781
   ADP [cytosol] => ADP [extracellular] Closed in the default model.

1732. MAR07787
   CTP [cytosol] => CTP [extracellular] Closed in the default model.

1733. MAR07798
   CO [cytosol] <=> CO [extracellular]

1734. MAR07896
   ethanolamine [cytosol] <=> ethanolamine [extracellular]

1735. MAR07898
   ITP [cytosol] <=> ITP [extracellular]

1736. MAR07900
   dITP [cytosol] <=> dITP [extracellular]

1737. MAR07903
   malonate [cytosol] => malonate [extracellular] Closed in the default model.

1738. MAR07904
   Na+ [extracellular] + selenate [extracellular] => Na+ [cytosol] + selenate [cytosol]
   Genes: SLC13A1 Closed in the default model.

1739. MAR07905
   ADP-ribose [cytosol] => ADP-ribose [extracellular]
   Genes: CD38 Closed in the default model.

1740. MAR07906
   dihydroneopterin [cytosol] => dihydroneopterin [extracellular] Closed in the default model.

1741. MAR07961
   6beta-hydroxytestosterone [cytosol] => 6beta-hydroxytestosterone [extracellular] Closed in the default model.

1742. MAR07964
   ATP [cytosol] + estrone-glucuronide [cytosol] + H2O [cytosol] => ADP [cytosol] + estrone-glucuronide [extracellular] + H+ [cytosol] + Pi [cytosol]
   Genes: ABCC3 Closed in the default model.

1743. MAR07967
   androsterone-glucuronide [cytosol] + ATP [cytosol] + H2O [cytosol] => ADP [cytosol] + androsterone-glucuronide [extracellular] + H+ [cytosol] + Pi [cytosol]
   Genes: ABCC1

1744. MAR07975
   5alpha-dihydrotestosterone-sulfate [cytosol] <=> 5alpha-dihydrotestosterone-sulfate [extracellular]

1745. MAR07979
   testosterone sulfate [cytosol] => testosterone sulfate [extracellular] Closed in the default model.

1746. MAR07982
   ATP [cytosol] + etiocholan-3alpha-ol-17-one 3-glucuronide [cytosol] + H2O [cytosol] => ADP [cytosol] + etiocholan-3alpha-ol-17-one 3-glucuronide [extracellular] + H+ [cytosol] + Pi [cytosol]
   Genes: ABCC1

1747. MAR07986
   16-glucuronide-estriol [cytosol] + ATP [cytosol] + H2O [cytosol] => 16-glucuronide-estriol [extracellular] + ADP [cytosol] + H+ [cytosol] + Pi [cytosol]
   Genes: ABCC1

1748. MAR07990
   5alpha-dihydrotestosterone-glucuronide [cytosol] + ATP [cytosol] + H2O [cytosol] => 5alpha-dihydrotestosterone-glucuronide [extracellular] + ADP [cytosol] + H+ [cytosol] + Pi [cytosol]
   Genes: ABCC1

1749. MAR07994
   vitamin D2 [cytosol] <=> vitamin D2 [extracellular]

1750. MAR07997
   25-hydroxyvitamin D2 [cytosol] <=> 25-hydroxyvitamin D2 [extracellular]

1751. MAR08010
   calcidiol [cytosol] <=> calcidiol [extracellular]

1752. MAR08023
   [protein]-L-lysine [cytosol] => [protein]-L-lysine [extracellular] Closed in the default model.

1753. Peptide (Lysine) Nuclear Transport via Diffusion, EC 3.1.4.17
   [protein]-L-lysine [extracellular] => [protein]-L-lysine [nucleus] Closed in the default model.

1754. MAR08024
   [protein]-L-lysine [cytosol] <=> [protein]-L-lysine [nucleus]

1755. MAR08031
   debrisoquin [cytosol] <=> debrisoquin [extracellular]
   Genes: SLC22A2

1756. MAR08033
   4-hydroxy-debrisoquine [cytosol] <=> 4-hydroxy-debrisoquine [extracellular]

1757. MAR08035
   4-nitrocatechol [cytosol] => 4-nitrocatechol [extracellular] Closed in the default model.

1758. MAR08039
   coumarin [cytosol] => coumarin [extracellular] Closed in the default model.

1759. MAR08041
   umbelliferone [cytosol] => umbelliferone [extracellular] Closed in the default model.

1760. MAR08042
   antipyrine [cytosol] <=> antipyrine [extracellular]

1761. MAR08044
   edaravone [cytosol] <=> edaravone [extracellular]

1762. MAR08045
   omeprazole [cytosol] <=> omeprazole [extracellular]

1763. MAR08047
   5-hydroxy-omeprazole [cytosol] <=> 5-hydroxy-omeprazole [extracellular]

1764. MAR08048
   paclitaxel [cytosol] => paclitaxel [extracellular] Closed in the default model.

1765. MAR08050
   6-hydroxypaclitaxel [cytosol] => 6-hydroxypaclitaxel [extracellular] Closed in the default model.

1766. MAR08051
   tolbutamide [cytosol] => tolbutamide [extracellular] Closed in the default model.

1767. MAR08053
   4-hydroxy-tolbutamide [cytosol] => 4-hydroxy-tolbutamide [extracellular] Closed in the default model.

1768. MAR08054
   nifedipine [cytosol] => nifedipine [extracellular] Closed in the default model.

1769. MAR08056
   hydroxy-nifedipine [cytosol] => hydroxy-nifedipine [extracellular] Closed in the default model.

1770. MAR08057
   ebastine [cytosol] => ebastine [extracellular] Closed in the default model.

1771. MAR08061
   hydroxylated-ebastine [cytosol] => hydroxylated-ebastine [extracellular] Closed in the default model.

1772. MAR08073
   deoxyribose [cytosol] <=> deoxyribose [extracellular]

1773. MAR08079
   2-methylcitrate [cytosol] <=> 2-methylcitrate [extracellular]

1774. MAR08080
   3,4-dihydroxyphenylethyleneglycol [cytosol] <=> 3,4-dihydroxyphenylethyleneglycol [extracellular]

1775. MAR08095
   norepinephrine sulfate [cytosol] => norepinephrine sulfate [extracellular]

1776. MAR08101
   4-nitrophenyl-sulfate [cytosol] => 4-nitrophenyl-sulfate [extracellular] Closed in the default model.

1777. MAR08103
   4-pyridoxate [cytosol] + ATP [cytosol] + H2O [cytosol] => 4-pyridoxate [extracellular] + ADP [cytosol] + H+ [cytosol] + Pi [cytosol]

1778. MAR08104
   5-alpha-dihydrotestosterone [cytosol] <=> 5-alpha-dihydrotestosterone [extracellular]

1779. MAR08154
   gal-glcnac-gal-globoside [cytosol] => gal-glcnac-gal-globoside [extracellular] Closed in the default model.

1780. MAR08158
   sialyl(1,3)-sialyl(2,6)-galactosylgloboside [cytosol] => sialyl(1,3)-sialyl(2,6)-galactosylgloboside [extracellular] Closed in the default model.

1781. MAR08161
   sialyl(2,3)-sialyl(2,6)-galactosylgloboside [cytosol] => sialyl(2,3)-sialyl(2,6)-galactosylgloboside [extracellular] Closed in the default model.

1782. MAR08164
   disialylgalactosylgloboside [cytosol] <=> disialylgalactosylgloboside [extracellular]

1783. MAR08214
   digalactosylceramidesulfate [cytosol] => digalactosylceramidesulfate [extracellular] Closed in the default model.

1784. MAR08223
   fucosyl-galactosylgloboside [cytosol] => fucosyl-galactosylgloboside [extracellular] Closed in the default model.

1785. MAR08225
   acetyl-CoA [cytosol] <=> acetyl-CoA [Golgi apparatus]
   Genes: SLC33A1

1786. MAR08229
   9-O-acetylated-GD3 [cytosol] <=> 9-O-acetylated-GD3 [extracellular]

1787. MAR08231
   9-O-acetylated-GT3 [cytosol] <=> 9-O-acetylated-GT3 [extracellular]

1788. MAR08240
   sphinganine-1-phosphate [cytosol] <=> sphinganine-1-phosphate [extracellular]

1789. MAR08247
   sphingosylphosphorylcholine [cytosol] => sphingosylphosphorylcholine [extracellular] Closed in the default model.

1790. MAR08253
   galgalgalthcrm heparan sulfate [cytosol] => galgalgalthcrm heparan sulfate [extracellular] Closed in the default model.

1791. MAR08266
   fucacgalfucgalacglcgalgluside heparan sulfate [cytosol] => fucacgalfucgalacglcgalgluside heparan sulfate [extracellular] Closed in the default model.

1792. MAR08270
   fucgalfucgalacglcgalgluside heparan sulfate [cytosol] => fucgalfucgalacglcgalgluside heparan sulfate [extracellular] Closed in the default model.

1793. MAR08273
   glycolipid [cytosol] => glycolipid [extracellular] Closed in the default model.

1794. MAR08283
   galfuc12gal14acglcgalgluside heparan sulfate [cytosol] => galfuc12gal14acglcgalgluside heparan sulfate [extracellular] Closed in the default model.

1795. MAR08290
   type III A glycolipid [cytosol] => type III A glycolipid [extracellular] Closed in the default model.

1796. MAR08297
   type IIIAb [cytosol] => type IIIAb [extracellular] Closed in the default model.

1797. MAR08300
   galfucgalacglcgal14acglcgalgluside heparan sulfate [cytosol] => galfucgalacglcgal14acglcgalgluside heparan sulfate [extracellular] Closed in the default model.

1798. MAR08304
   galgalfucfucgalacglcgalacglcgal14acglcgalgluside heparan sulfate [cytosol] => galgalfucfucgalacglcgalacglcgal14acglcgalgluside heparan sulfate [extracellular] Closed in the default model.

1799. MAR08311
   fucfucfucgalacglc13galacglcgal14acglcgalgluside heparan sulfate [cytosol] <=> fucfucfucgalacglc13galacglcgal14acglcgalgluside heparan sulfate [extracellular]

1800. MAR08313
   fucfuc132galacglcgal14acglcgalgluside heparan sulfate [cytosol] => fucfuc132galacglcgal14acglcgalgluside heparan sulfate [extracellular] Closed in the default model.

1801. MAR08315
   fucfucfucgalacglcgal14acglcgalgluside heparan sulfate [cytosol] => fucfucfucgalacglcgal14acglcgalgluside heparan sulfate [extracellular] Closed in the default model.

1802. MAR08321
   IV3Neu5Ac,III4Fuc-Lc4Cer [cytosol] => IV3Neu5Ac,III4Fuc-Lc4Cer [extracellular] Closed in the default model.

1803. MAR08324
   lacto-N-fucopentaosyl-III-ceramide [cytosol] => lacto-N-fucopentaosyl-III-ceramide [extracellular] Closed in the default model.

1804. MAR08329
   3,8-LD1 [cytosol] <=> 3,8-LD1 [extracellular]

1805. MAR08336
   III3Fuc-nLc6Cer [cytosol] => III3Fuc-nLc6Cer [extracellular] Closed in the default model.

1806. MAR08339
   VI3NeuAc-nLc6Cer [cytosol] => VI3NeuAc-nLc6Cer [extracellular] Closed in the default model.

1807. MAR08340
   L-arabinose [cytosol] <=> L-arabinose [extracellular]

1808. MAR08343
   L-arabitol [cytosol] => L-arabitol [extracellular]

1809. MAR08374
   chitin-component [cytosol] => chitin-component [extracellular] Closed in the default model.

1810. MAR08408
   H2O2 [cytosol] <=> H2O2 [extracellular]

1811. MAR08420
   2,6-dimethylheptanoyl-carnitine [cytosol] <=> 2,6-dimethylheptanoyl-carnitine [extracellular]

1812. MAR08520
   1-alkyl-2-lysoglycerol-3-phosphocholine [cytosol] => 1-alkyl-2-lysoglycerol-3-phosphocholine [extracellular] Closed in the default model.

1813. MAR08536
   tyramine-O-sulfate [cytosol] => tyramine-O-sulfate [extracellular] Closed in the default model.

1814. MAR08567
   maltodecaose [cytosol] => maltodecaose [extracellular] Closed in the default model.

1815. MAR08586
   maltose [cytosol] <=> maltose [extracellular]
   Genes: SLC2A3

1816. MAR08593
   androsterone [cytosol] <=> androsterone [extracellular]

1817. MAR08595
   limonene [cytosol] <=> limonene [extracellular]

1818. MAR08597
   (-)-trans-carveol [cytosol] <=> (-)-trans-carveol [extracellular]

1819. MAR08599
   perillyl alcohol [cytosol] => perillyl alcohol [extracellular] Closed in the default model.

1820. MAR08600
   (+)-alpha-pinene [cytosol] => (+)-alpha-pinene [extracellular] Closed in the default model.

1821. MAR08602
   alpha-pinene-oxide [cytosol] => alpha-pinene-oxide [extracellular] Closed in the default model.

1822. MAR08612
   aquacob(III)alamin [extracellular] => aquacob(III)alamin [cytosol]

1823. MAR08636
   cytosine [cytosol] <=> cytosine [extracellular]
   Genes: SLC29A2

1824. MAR08678
   cortisol [cytosol] <=> cortisol [extracellular]

1825. MAR08679
   corticosterone [cytosol] <=> corticosterone [extracellular]

1826. MAR08686
   3-mercaptolactate-cysteine-disulfide [cytosol] => 3-mercaptolactate-cysteine-disulfide [extracellular] Closed in the default model.

1827. MAR08696
   beta-carotene [cytosol] <=> beta-carotene [extracellular]

1828. MAR08723
   dopamine-3-O-sulfate [cytosol] => dopamine-3-O-sulfate [extracellular]

1829. MAR08732
   3 Na+ [extracellular] + selenate [extracellular] => 3 Na+ [cytosol] + selenate [cytosol]
   Genes: SLC13A1 Closed in the default model.

1830. MAR08760
   D-tagatose [extracellular] => D-tagatose [cytosol] Closed in the default model.

1831. MAR08797
   phenylacetylglutamine [cytosol] <=> phenylacetylglutamine [extracellular]

1832. MAR08846
   dehydroascorbic acid [cytosol] <=> dehydroascorbic acid [extracellular]
   Genes: SLC2A3 or SLC2A1 or SLC2A4

1833. MAR08849
   3,5,3-triiodothyronine-4-sulfate [cytosol] => 3,5,3-triiodothyronine-4-sulfate [extracellular] Closed in the default model.

1834. MAR08850
   ATP [cytosol] + H2O [cytosol] + testosterone glucuronide [cytosol] => ADP [cytosol] + H+ [cytosol] + Pi [cytosol] + testosterone glucuronide [extracellular]
   Genes: ABCC1

1835. MAR08852
   testosterone [cytosol] <=> testosterone [extracellular]

1836. MAR08853
   3 Na+ [extracellular] + thiosulfate [extracellular] => 3 Na+ [cytosol] + thiosulfate [cytosol]
   Genes: SLC13A1 Closed in the default model.

1837. MAR08854
   thromboxane A2 [cytosol] <=> thromboxane A2 [extracellular]

1838. MAR08861
   H2O [cytosol] + urea [cytosol] => H2O [extracellular] + urea [extracellular]
   Genes: SLC14A2 or SLC14A1 Closed in the default model.

1839. MAR08863
   12-hydroxydodecanoic acid [cytosol] => 12-hydroxydodecanoic acid [extracellular] Closed in the default model.

1840. MAR08864
   14-hydroxytetradecanoic acid [cytosol] => 14-hydroxytetradecanoic acid [extracellular] Closed in the default model.

1841. MAR08865
   16-hydroxyhexadecanoic acid [cytosol] => 16-hydroxyhexadecanoic acid [extracellular] Closed in the default model.

1842. MAR08866
   19-hydroxytestosterone [cytosol] => 19-hydroxytestosterone [extracellular] Closed in the default model.

1843. MAR08869
   aflatoxin B1-exo-8,9-epoxide [cytosol] <=> aflatoxin B1-exo-8,9-epoxide [extracellular]

1844. MAR08870
   estradiol-17beta [cytosol] <=> estradiol-17beta [extracellular]

1845. MAR08873
   IV3NeuAc,III3Fuc-nLc4Cer [cytosol] => IV3NeuAc,III3Fuc-nLc4Cer [extracellular] Closed in the default model.

1846. MAR08878
   globoside [cytosol] <=> globoside [extracellular]

1847. MAR08881
   GD1beta [cytosol] <=> GD1beta [extracellular]

1848. MAR08883
   GD1c [cytosol] => GD1c [extracellular] Closed in the default model.

1849. MAR08889
   betaine [extracellular] + 2 Na+ [extracellular] => betaine [cytosol] + 2 Na+ [cytosol]
   Genes: SLC6A12 Closed in the default model.

1850. MAR08892, EC 3.6.3.10
   ATP [cytosol] + H2O [cytosol] + K+ [extracellular] => ADP [cytosol] + H+ [cytosol] + K+ [cytosol] + Pi [cytosol]
   Genes: (ATP4A and ATP4B) or (ATP12A and ATP4B) Closed in the default model.

1851. MAR08893
   glycerate [cytosol] => glycerate [extracellular]

1852. MAR08896
   GP1calpha [cytosol] => GP1calpha [extracellular] Closed in the default model.

1853. MAR08898
   GP1c [cytosol] => GP1c [extracellular] Closed in the default model.

1854. MAR08899
   GQ1balpha [cytosol] => GQ1balpha [extracellular] Closed in the default model.

1855. MAR08901
   GQ1b [cytosol] => GQ1b [extracellular] Closed in the default model.

1856. MAR08903
   GT1a [cytosol] <=> GT1a [extracellular]

1857. MAR08905
   4-hydroxy-17beta-estradiol [cytosol] <=> 4-hydroxy-17beta-estradiol [extracellular]

1858. MAR08907
   4-hydroxyphenylacetate [cytosol] <=> 4-hydroxyphenylacetate [extracellular]

1859. MAR08913
   lactose [Golgi apparatus] => lactose [cytosol] Closed in the default model.

1860. MAR08763
   lactose [cytosol] => lactose [lysosome] Closed in the default model.

1861. MAR08925
   Na+ [extracellular] + NH3 [cytosol] => Na+ [cytosol] + NH3 [extracellular]
   Genes: SLC9A3 or SLC9A1 or SLC9A2 Closed in the default model.

1862. MAR08927
   (1R,2S)-naphthalene 1,2-oxide [cytosol] <=> (1R,2S)-naphthalene 1,2-oxide [extracellular]

1863. MAR08931
   progesterone [cytosol] <=> progesterone [extracellular]

1864. MAR09173
   XTP [cytosol] <=> XTP [extracellular]

1865. MAR09175
   itaconate [cytosol] => itaconate [extracellular] Closed in the default model.

1866. MAR09176
   estriol [cytosol] <=> estriol [extracellular]

1867. MAR09182
   D-arginine [cytosol] <=> D-arginine [extracellular]

1868. MAR09183
   ADP-glucose [cytosol] => ADP-glucose [extracellular] Closed in the default model.

1869. MAR09184
   ADP-mannose [cytosol] => ADP-mannose [extracellular] Closed in the default model.

1870. MAR09185
   D-ribulose [cytosol] <=> D-ribulose [extracellular]

1871. MAR09187
   glucose-1,6-bisphosphate [cytosol] <=> glucose-1,6-bisphosphate [extracellular]

1872. MAR09188
   hyodeoxycholate [cytosol] => hyodeoxycholate [extracellular] Closed in the default model.

1873. MAR09189
   glycodeoxycholate [cytosol] => glycodeoxycholate [extracellular] Closed in the default model.

1874. MAR09192
   adrenaline [cytosol] => adrenaline [extracellular]
   Genes: SLC22A2 or SLC29A4 or SLC22A1 Closed in the default model.

1875. MAR09193
   agmatine [cytosol] => agmatine [extracellular]
   Genes: SLC22A2 Closed in the default model.

1876. MAR09608
   lipoic acid [extracellular] + 2 Na+ [extracellular] => lipoic acid [cytosol] + 2 Na+ [cytosol]
   Genes: SLC5A6

1877. MAR09610
   Na+ [extracellular] + succinate [extracellular] => Na+ [cytosol] + succinate [cytosol]
   Genes: SLC13A2

1878. MAR09636
   L-iduronic acid [cytosol] => L-iduronic acid [extracellular]

1879. MAR09638
   4-aminobutanal [cytosol] <=> 4-aminobutanal [extracellular]

1880. MAR09639
   alloxan [cytosol] => alloxan [extracellular] Closed in the default model.

1881. MAR09641
   sphingosine [cytosol] <=> sphingosine [extracellular]

1882. MAR09642
   ADP-ribose-2-phosphate [cytosol] => ADP-ribose-2-phosphate [extracellular] Closed in the default model.

1883. MAR09643
   G00040 [cytosol] => G00040 [extracellular] Closed in the default model.

1884. MAR09644
   G00079 [cytosol] => G00079 [extracellular] Closed in the default model.

1885. MAR09645
   G00082 [cytosol] <=> G00082 [extracellular]

1886. MAR09647
   V3(NeuAc)2-Gb5Cer [cytosol] <=> V3(NeuAc)2-Gb5Cer [extracellular]

1887. MAR09651
   G00086 [cytosol] => G00086 [extracellular] Closed in the default model.

1888. MAR09652
   homovanillate [cytosol] => homovanillate [extracellular] Closed in the default model.

1889. MAR09656
   4-hydroxyretinoic acid [cytosol] => 4-hydroxyretinoic acid [extracellular] Closed in the default model.

1890. MAR09657
   3-deoxy-D-glycero-D-galacto-2-nonulosonic acid [cytosol] => 3-deoxy-D-glycero-D-galacto-2-nonulosonic acid [extracellular] Closed in the default model.

1891. MAR09659
   eumelanin [cytosol] => eumelanin [extracellular] Closed in the default model.

1892. MAR09720
   dolichol [cytosol] => dolichol [extracellular]

1893. MAR09728
   glycogen [cytosol] <=> glycogen [extracellular]

1894. MAR04312
   D-glucitol [cytosol] <=> D-glucitol [extracellular]
   Genes: ARCN1 or COPE or COPA or COPB1 or COPG2 or COPG1 or COPB2

1895. MAR08430
   creatine-phosphate [mitochondria] => creatine-phosphate [cytosol] Closed in the default model.

1896. Transport of Creatine Phosphate, Extracellular (Assumed Diffusion)
   creatine-phosphate [cytosol] => creatine-phosphate [extracellular] Closed in the default model.

1897. MAR08070
   (S)-3-sulfolactate [mitochondria] => (S)-3-sulfolactate [cytosol]

1898. MAR08071
   (S)-3-sulfolactate [cytosol] => (S)-3-sulfolactate [extracellular]

1899. MAR09015
   SAM [cytosol] => SAM [mitochondria]
   Genes: SLC25A26
   Evidence: PMID 14674884 Closed in the default model.

1900. MAR09019
   CDP [cytosol] => CDP [mitochondria]

1901. MAR00166
   pentanoyl-CoA [cytosol] <=> pentanoyl-CoA [mitochondria]

1902. MAR00172
   heptanoyl-CoA [cytosol] <=> heptanoyl-CoA [mitochondria]

1903. MAR00175
   octanoyl-CoA [cytosol] <=> octanoyl-CoA [mitochondria]

1904. MAR00178
   nonanoyl-CoA [cytosol] => nonanoyl-CoA [mitochondria] Closed in the default model.

1905. MAR00182
   decanoyl-CoA [cytosol] <=> decanoyl-CoA [mitochondria]

1906. MAR00185
   undecanoyl-CoA [cytosol] => undecanoyl-CoA [mitochondria] Closed in the default model.

1907. MAR00578
   acyl-CoA pool [cytosol] => acyl-CoA pool [mitochondria]
   Evidence: PMID 1550861

1908. MAR00587
   CL pool [cytosol] => CL pool [mitochondria] Closed in the default model.

1909. MAR00962
   5(S)-HPETE [cytosol] <=> 5(S)-HPETE [mitochondria]

1910. MAR01145
   5-oxo-6-trans-LTB4 [cytosol] <=> 5-oxo-6-trans-LTB4 [mitochondria]

1911. MAR01173
   3-oxo-10(R)-hydroxy-octadeca-(6E,8E,12Z)-trienoate [cytosol] <=> 3-oxo-10(R)-hydroxy-octadeca-(6E,8E,12Z)-trienoate [mitochondria]

1912. MAR01187
   5-oxo-(6E)-12-epi-LTB4 [cytosol] <=> 5-oxo-(6E)-12-epi-LTB4 [mitochondria]

1913. MAR01215
   3-oxo-10(S)-hydroxy-octadeca-(6E,8E,12Z)-trienoate [cytosol] <=> 3-oxo-10(S)-hydroxy-octadeca-(6E,8E,12Z)-trienoate [mitochondria]

1914. MAR01243
   20-COOH-10,11-dihydro-LTB4 [cytosol] => 20-COOH-10,11-dihydro-LTB4 [mitochondria] Closed in the default model.

1915. MAR01267
   10,11-dihydro-LTB4-CoA [cytosol] => 10,11-dihydro-LTB4-CoA [mitochondria] Closed in the default model.

1916. MAR01284
   10,11-dihydro-12-epi-LTB4 [cytosol] <=> 10,11-dihydro-12-epi-LTB4 [mitochondria]

1917. MAR01572
   HMG-CoA [cytosol] <=> HMG-CoA [mitochondria]

1918. MAR01602
   5beta-cholestan-3alpha,7alpha,12alpha-triol [cytosol] <=> 5beta-cholestan-3alpha,7alpha,12alpha-triol [mitochondria]
   Evidence: PMID 12543708

1919. MAR01925
   cholesterol-STAR [cytosol] => cholesterol-STAR [mitochondria] Closed in the default model.

1920. MAR01930
   isocaproic-aldehyde [mitochondria] => isocaproic-aldehyde [cytosol]

1921. MAR08100
   isocaproic-aldehyde [cytosol] <=> isocaproic-aldehyde [extracellular]

1922. MAR01936
   pregnenolone [cytosol] <=> pregnenolone [mitochondria]

1923. MAR01994
   11-deoxycortisol [cytosol] => 11-deoxycortisol [mitochondria]
   Evidence: PMID 15583024 Closed in the default model.

1924. MAR01997
   cortisol [cytosol] <=> cortisol [mitochondria]

1925. MAR02008
   11-deoxycorticosterone [cytosol] => 11-deoxycorticosterone [mitochondria]
   Evidence: PMID 15583024

1926. MAR02012
   aldosterone [mitochondria] => aldosterone [cytosol]

1927. MAR02013
   aldosterone [cytosol] <=> aldosterone [extracellular]

1928. MAR02065
   estrone-2,3-quinone [cytosol] <=> estrone-2,3-quinone [mitochondria]

1929. MAR02080
   estrone-3,4-quinone [cytosol] <=> estrone-3,4-quinone [mitochondria]

1930. MAR02094
   17beta-estradiol-3,4-quinone [cytosol] + H+ [inner mitochondria] => 17beta-estradiol-3,4-quinone [mitochondria] + H+ [mitochondria]

1931. MAR02105
   17beta-estradiol-2,3-quinone [cytosol] <=> 17beta-estradiol-2,3-quinone [mitochondria]

1932. MAR03762
   2-methyl-3-oxopropanoate [cytosol] => 2-methyl-3-oxopropanoate [mitochondria] Closed in the default model.

1933. MAR03789
   methylmalonate [cytosol] <=> methylmalonate [mitochondria]

1934. MAR03818
   L-glutamate 5-semialdehyde [cytosol] => L-glutamate 5-semialdehyde [mitochondria] Closed in the default model.

1935. MAR03946
   H2O2 [cytosol] => H2O2 [mitochondria] Closed in the default model.

1936. MAR03954
   aminoacetone [mitochondria] => aminoacetone [cytosol]

1937. Assumed Passive Diffusion into Extracellular Space
   aminoacetone [extracellular] <=> aminoacetone [cytosol]

1938. MAR04205
   thiamin-PP [cytosol] + H+ [inner mitochondria] => H+ [mitochondria] + thiamin-PP [mitochondria] Closed in the default model.

1939. MAR04266
   nicotinamide D-ribonucleotide [cytosol] => nicotinamide D-ribonucleotide [mitochondria] Closed in the default model.

1940. MAR04684
   phenylacetaldehyde [cytosol] + H+ [inner mitochondria] => H+ [mitochondria] + phenylacetaldehyde [mitochondria] Closed in the default model.

1941. MAR04720
   pantetheine [cytosol] => pantetheine [mitochondria] Closed in the default model.

1942. MAR04729
   N-pantothenoylcysteine [cytosol] => N-pantothenoylcysteine [mitochondria] Closed in the default model.

1943. MAR04738
   2-aminoadipate 6-semialdehyde [cytosol] + L-2-aminoadipate [mitochondria] => 2-aminoadipate 6-semialdehyde [mitochondria] + L-2-aminoadipate [cytosol] Closed in the default model.

1944. MAR04754
   protoporphyrinogen IX [cytosol] => protoporphyrinogen IX [mitochondria]
   Genes: ABCB6 Closed in the default model.

1945. MAR04756
   protoporphyrin [cytosol] => protoporphyrin [mitochondria]
   Genes: ABCB6 Closed in the default model.

1946. MAR04760
   heme [cytosol] <=> heme [mitochondria]
   Genes: ABCB6
   Evidence: PMID 17785948

1947. MAR04843
   GDP [cytosol] + GTP [mitochondria] => GDP [mitochondria] + GTP [cytosol]
   Genes: ALDH3A1 or ALDH3B2 or ALDH1A3
   Evidence: PMID 11078702 Closed in the default model.

1948. MAR04850
   dUMP [mitochondria] => dUMP [cytosol]
   Evidence: PMID 12657464, 14519855, 16194150 Closed in the default model.

1949. MAR07859
   dUMP [cytosol] <=> dUMP [nucleus]

1950. MAR04870
   malonate [cytosol] + Pi [mitochondria] => malonate [mitochondria] + Pi [cytosol]
   Genes: SLC25A10
   Evidence: PMID 14598172, 10585886, 4424886, 4441366, 5099217, 8329439 Closed in the default model.

1951. MAR04871
   malonate [cytosol] + sulfate [mitochondria] => malonate [mitochondria] + sulfate [cytosol]
   Genes: SLC25A10
   Evidence: PMID 14598172, 10585886, 4424886, 4441366, 5099217, 8329439 Closed in the default model.

1952. MAR04872
   malonate [cytosol] + sulfite [mitochondria] => malonate [mitochondria] + sulfite [cytosol]
   Genes: SLC25A10
   Evidence: PMID 14598172, 10585886, 4424886, 4441366, 5099217, 8329439 Closed in the default model.

1953. MAR04874
   NH3 [cytosol] => NH3 [mitochondria]
   Evidence: PMID 3888072 Closed in the default model.

1954. MAR04888
   H2O [cytosol] => H2O [mitochondria]
   Genes: AQP8
   Evidence: PMID 3888072, 4684694 Closed in the default model.

1955. MAR04898
   O2 [cytosol] <=> O2 [mitochondria]

1956. MAR04905
   ATP [cytosol] + Pi [mitochondria] => ATP [mitochondria] + Pi [cytosol]
   Evidence: PMID 8132483 Closed in the default model.

1957. MAR04914
   CoA [cytosol] <=> CoA [mitochondria]
   Genes: SLC25A16 or SLC25A42
   Evidence: PMID 14598172, 19429682

1958. MAR04922
   CO2 [cytosol] <=> CO2 [mitochondria]
   Evidence: PMID 3888072, 911815

1959. MAR04951
   urea [cytosol] => urea [mitochondria]
   Genes: AQP9
   Evidence: PMID 10505683, 10747366, 11546670, 12571750, 12856182, 8514890, 9124577 Closed in the default model.

1960. MAR04979
   thymine [cytosol] => thymine [mitochondria]
   Evidence: PMID 12838422, 168203, 3728675, 8438778, 12006583, 14747464, 16595656, 17187757, 17279066, 6778226, 7479738, 7419607, 1260500

1961. MAR04998
   dGMP [mitochondria] => dGMP [cytosol] Closed in the default model.

1962. MAR05014
   dihydrothymine [mitochondria] => dihydrothymine [cytosol]
   Evidence: PMID 1260500

1963. Transport of 5, 6-Dihydrothymine, Sodium Symport, EC 3.1.1.4
   dihydrothymine [cytosol] + Na+ [cytosol] => Na+ [extracellular] + dihydrothymine [extracellular] Closed in the default model.

1964. Transport of 5, 6-Dihydrothymine, Diffusion, EC 3.1.1.4
   dihydrothymine [cytosol] <=> dihydrothymine [extracellular]

1965. MAR05022
   NH4+ [cytosol] => NH4+ [mitochondria]
   Genes: RHAG or RHBG or RHCG Closed in the default model.

1966. MAR05036
   guanosine [mitochondria] => guanosine [cytosol]
   Genes: SLC29A1
   Evidence: PMID 12838422, 12006583, 14747464, 16595656, 17187757, 17279066, 7479738

1967. MAR05037
   guanosine [cytosol] => guanosine [extracellular]
   Genes: SLC29A1 or SLC29A2
   Evidence: PMID 12838422, 12006583, 14747464, 16595656, 17187757, 17279066, 7479738 Closed in the default model.

1968. MAR05129
   guanosine [extracellular] + Na+ [extracellular] => guanosine [cytosol] + Na+ [cytosol]
   Genes: SLC28A2 or SLC28A3
   Evidence: PMID 12856181, 10772724 Closed in the default model.

1969. MAR07729
   guanosine [cytosol] => guanosine [lysosome]
   Genes: SLC29A3 Closed in the default model.

1970. MAR06360
   guanosine [extracellular] + 2 Na+ [extracellular] => guanosine [cytosol] + 2 Na+ [cytosol]
   Genes: SLC28A3
   Evidence: PMID 12856181

1971. Guanosine Transport in via Proton Symport Reversible
   guanosine [extracellular] + H+ [extracellular] => guanosine [cytosol] + H+ [cytosol]
   Genes: SLC28A3 Closed in the default model.

1972. MAR05043
   Pi [cytosol] + H+ [inner mitochondria] => H+ [mitochondria] + Pi [mitochondria]
   Genes: SLC25A3
   Evidence: PMID 14598172, 18406340, 2670944, 8132483

1973. MAR05222
   mitoApo-[ACP] [cytosol] => mitoApo-[ACP] [mitochondria] Closed in the default model.

1974. MAR05225
   STAR [mitochondria] => STAR [cytosol] Closed in the default model.

1975. MAR05224
   STAR [cytosol] => STAR [lysosome] Closed in the default model.

1976. MAR05304
   dTMP [cytosol] => dTMP [mitochondria]
   Evidence: PMID 17124168 Closed in the default model.

1977. MAR05361
   propanoyl-CoA [cytosol] <=> propanoyl-CoA [mitochondria]

1978. MAR06328
   ADP [cytosol] + ATP [mitochondria] => ADP [mitochondria] + ATP [cytosol]
   Genes: SLC25A5 or SLC25A4 or SLC25A6
   Evidence: PMID 1459, 18406340, 8132483, 14598172 Closed in the default model.

1979. MAR06338
   ATP [mitochondria] + dATP [cytosol] => ATP [cytosol] + dATP [mitochondria]
   Genes: SLC25A19
   Evidence: PMID 14598172

1980. MAR06339
   ATP [mitochondria] + dGTP [cytosol] => ATP [cytosol] + dGTP [mitochondria]
   Genes: SLC25A19
   Evidence: PMID 14598172

1981. MAR06340
   ATP [mitochondria] + dUTP [cytosol] => ATP [cytosol] + dUTP [mitochondria]
   Genes: SLC25A19
   Evidence: PMID 14598172

1982. MAR06341
   ADP [mitochondria] + dATP [cytosol] => ADP [cytosol] + dATP [mitochondria]
   Genes: SLC25A19
   Evidence: PMID 14598172

1983. MAR06342
   ADP [mitochondria] + dGTP [cytosol] => ADP [cytosol] + dGTP [mitochondria]
   Genes: SLC25A19
   Evidence: PMID 14598172

1984. MAR06343
   ADP [mitochondria] + dUTP [cytosol] => ADP [cytosol] + dUTP [mitochondria]
   Genes: SLC25A19
   Evidence: PMID 14598172

1985. MAR06438
   3-carboxy-alpha-chromanol [cytosol] <=> 3-carboxy-alpha-chromanol [mitochondria]

1986. MAR06454
   gamma-carboxyethyl-hydroxychroman [mitochondria] => gamma-carboxyethyl-hydroxychroman [cytosol]

1987. MAR06469
   13-carboxy-gamma-tocopherol [cytosol] => 13-carboxy-gamma-tocopherol [mitochondria]

1988. MAR06513
   FAD [mitochondria] + FADH2 [cytosol] => FAD [cytosol] + FADH2 [mitochondria] Closed in the default model.

1989. MAR06517
   hydrogen-cyanide [cytosol] => hydrogen-cyanide [mitochondria] Closed in the default model.

1990. MAR06890
   4-hydroxybenzoate [cytosol] <=> 4-hydroxybenzoate [mitochondria]

1991. MAR06902
   all-trans-decaprenyl-diphosphate [cytosol] <=> all-trans-decaprenyl-diphosphate [mitochondria]

1992. MAR07638
   H+ [cytosol] => H+ [mitochondria]
   Genes: SLC25A14 or UCP1 or SLC25A27 or UCP3 or UCP2 Closed in the default model.

1993. MAR07708
   glyoxalate [cytosol] => glyoxalate [mitochondria] Closed in the default model.

1994. MAR07757
   succinyl-CoA [cytosol] + H+ [inner mitochondria] => H+ [mitochondria] + succinyl-CoA [mitochondria]
   Genes: DBI

1995. MAR07769
   SAH [cytosol] + SAM [mitochondria] <=> SAH [mitochondria] + SAM [cytosol]
   Genes: SLC25A26
   Evidence: PMID 14674884

1996. MAR07833
   ATP [mitochondria] + dTTP [cytosol] => ATP [cytosol] + dTTP [mitochondria]
   Genes: SLC25A19

1997. MAR07834
   ADP [mitochondria] + dTTP [cytosol] => ADP [cytosol] + dTTP [mitochondria]
   Genes: SLC25A19

1998. MAR07845
   ADP [mitochondria] + dCTP [cytosol] => ADP [cytosol] + dCTP [mitochondria]
   Genes: SLC25A19

1999. MAR07846
   ATP [mitochondria] + dCTP [cytosol] => ATP [cytosol] + dCTP [mitochondria]
   Genes: SLC25A19

2000. MAR07914
   10-formyl-THF-glu(5) [mitochondria] => 10-formyl-THF-glu(5) [cytosol] Closed in the default model.

2001. MAR07915
   10-formyl-THF-glu(5) [cytosol] => 10-formyl-THF-glu(5) [lysosome] Closed in the default model.

2002. MAR07917
   10-formyl-THF-glu(6) [mitochondria] => 10-formyl-THF-glu(6) [cytosol] Closed in the default model.

2003. MAR07918
   10-formyl-THF-glu(6) [cytosol] => 10-formyl-THF-glu(6) [lysosome] Closed in the default model.

2004. MAR07923
   10-formyl-THF-glu(7) [mitochondria] => 10-formyl-THF-glu(7) [cytosol] Closed in the default model.

2005. MAR07924
   10-formyl-THF-glu(7) [cytosol] => 10-formyl-THF-glu(7) [lysosome] Closed in the default model.

2006. MAR07995
   vitamin D2 [cytosol] <=> vitamin D2 [mitochondria]

2007. MAR07998
   25-hydroxyvitamin D2 [cytosol] <=> 25-hydroxyvitamin D2 [mitochondria]

2008. MAR08000
   (24R)-24,25-dihydroxycalciol [mitochondria] => (24R)-24,25-dihydroxycalciol [cytosol] Closed in the default model.

Subsystem: Transport reactions